A KEGG organism pathway
Organism: Mycolicibacterium duvalii (Prokaryotes > Bacteria > Actinomycetota > Mycolicibacterium)
Derived from the reference map by orthology, which does not show that the pathway is active here.
Only part of this genome's gene assignments is listed here. (part 3 of 7)

Reaction sequence 31:
(3) (2R,3S)-3-Isopropylmalate <=> 4-Methyl-2-oxopentanoate. (2R,3S)-3-Isopropylmalate + NAD+ <=> (2S)-2-Isopropyl-3-oxosuccinate + NADH + H+ (R04426, EC 1.1.1.85). Catalysed by 3-isopropylmalate dehydrogenase: leuB (MDUV_23970). Then: 4-Methyl-2-oxopentanoate + CO2 <=> (2S)-2-Isopropyl-3-oxosuccinate (R01652). Non-enzymatic.

Reaction sequence 32:
(1) Octanoyl-[acp] <=> [Lipoyl-carrier protein E2]-N6-octanoyl-L-lysine. Octanoyl-[acp] + Lipoyl-carrier protein E2 <=> [Lipoyl-carrier protein E2]-N6-octanoyl-L-lysine + Acyl-carrier protein (R12427, EC 2.3.1.181). Catalysed by lipoyl(octanoyl) transferase: lipB (MDUV_08520).
(2) [Lipoyl-carrier protein E2]-N6-octanoyl-L-lysine <=> Enzyme N6-(dihydrolipoyl)lysine. [Lipoyl-carrier protein E2]-N6-octanoyl-L-lysine + [Fe-S] cluster scaffold protein carrying a [4Fe-4S]2+ cluster + 2 S-Adenosyl-L-methionine + 2 Reduced [2Fe-2S] ferredoxin + 8 H+ <=> Enzyme N6-(dihydrolipoyl)lysine + [Fe-S] cluster scaffold protein + 2 Hydrogen sulfide + 4 Fe2+ + 2 L-Methionine + 2 5'-Deoxyadenosine + 2 Oxidized [2Fe-2S] ferredoxin (R12423, EC 2.8.1.8). Catalysed by lipoyl synthase: lipA (MDUV_08510).
(3) From the substrate of step 1: Octanoyl-[acp] <=> [Glycine cleavage system H]-N6-octanoyl-L-lysine. Octanoyl-[acp] + Glycine cleavage system H <=> [Glycine cleavage system H]-N6-octanoyl-L-lysine + Acyl-carrier protein (R12428, EC 2.3.1.181). Catalysed by lipoyl(octanoyl) transferase: lipB.
(4) [Glycine cleavage system H]-N6-octanoyl-L-lysine <=> Dihydrolipoylprotein. [Glycine cleavage system H]-N6-octanoyl-L-lysine + [Fe-S] cluster scaffold protein carrying a [4Fe-4S]2+ cluster + 2 S-Adenosyl-L-methionine + 2 Reduced [2Fe-2S] ferredoxin + 8 H+ <=> Dihydrolipoylprotein + [Fe-S] cluster scaffold protein + 2 Hydrogen sulfide + 4 Fe2+ + 2 L-Methionine + 2 5'-Deoxyadenosine + 2 Oxidized [2Fe-2S] ferredoxin (R12424, EC 2.8.1.8). Catalysed by lipoyl synthase: lipA.

Reaction sequence 33 (genes listed for only part of it):
(1) Very-long-chain acyl-CoA <=> Very-long-chain alpha-carboxyacyl-CoA. ATP + Very-long-chain acyl-CoA + HCO3- <=> ADP + Orthophosphate + Very-long-chain alpha-carboxyacyl-CoA (R13256, EC 6.4.1.-). Catalysed by acetyl-CoA/propionyl-CoA/long-chain acyl-CoA carboxylase, biotin carboxylase, biotin carboxyl carrier protein: MDUV_28810; long-chain acyl-CoA carboxylase carboxyl transferase subunit: MDUV_45880; propionyl-CoA/long-chain acyl-CoA carboxylase carboxyl transferase subunit: MDUV_28690; acyl-CoA carboxylase epsilon subunit: MDUV_28700.
(2) New starting compound: Meromycolic acid <=> Meromycoloyl-[acp Pks13]. Reaction R13274.
(3) Meromycoloyl-[acp Pks13] + Very-long-chain alpha-carboxyacyl-CoA + alpha,alpha-Trehalose <=> Trehalose mycolic-beta-ketoester. Reaction R13275.
(4) Trehalose mycolic-beta-ketoester <=> Trehalose monomycolate. Reaction R13276.
(5) Trehalose monomycolate <=> Trehalose dimycolate. 2 Trehalose monomycolate <=> alpha,alpha-Trehalose + Trehalose dimycolate (R13277, EC 2.3.1.122). Catalysed by diacylglycerol O-acyltransferase / trehalose O-mycolyltransferase / mycolyltransferase Ag85: fbpC_1 (MDUV_11680), MDUV_12510, fbpB_1 (MDUV_26150), MDUV_34970, fbpB_2 (MDUV_45820).
(6) From the product of step 4: Trehalose monomycolate <=> mAGP. Trehalose monomycolate + AGP <=> alpha,alpha-Trehalose + mAGP (R13278, EC 2.3.1.-). Catalysed by diacylglycerol O-acyltransferase / trehalose O-mycolyltransferase / mycolyltransferase Ag85: fbpC_1, MDUV_12510, fbpB_1, MDUV_34970, fbpB_2.
(7) From the product of step 4: Trehalose monomycolate + D-Glucose <=> Glucose monomycolate. Trehalose monomycolate + D-Glucose <=> alpha,alpha-Trehalose + Glucose monomycolate (R13280, EC 2.3.1.-). Catalysed by diacylglycerol O-acyltransferase / trehalose O-mycolyltransferase / mycolyltransferase Ag85: fbpC_1, MDUV_12510, fbpB_1, MDUV_34970, fbpB_2.

Reaction sequence 34:
(1) Dimethylallyl diphosphate + Isopentenyl diphosphate <=> Geranyl diphosphate. Dimethylallyl diphosphate + Isopentenyl diphosphate <=> Diphosphate + Geranyl diphosphate (R01658, EC 2.5.1.1). Catalysed by geranylgeranyl diphosphate synthase, type I: MDUV_08960, MDUV_31960.
(2) Geranyl diphosphate + Isopentenyl diphosphate <=> trans,trans-Farnesyl diphosphate. Geranyl diphosphate + Isopentenyl diphosphate <=> Diphosphate + trans,trans-Farnesyl diphosphate (R02003, EC 2.5.1.10). Catalysed by geranylgeranyl diphosphate synthase, type I: MDUV_08960, MDUV_31960.
(3) trans,trans-Farnesyl diphosphate + Isopentenyl diphosphate <=> Geranylgeranyl diphosphate. trans,trans-Farnesyl diphosphate + Isopentenyl diphosphate <=> Diphosphate + Geranylgeranyl diphosphate (R02061, EC 2.5.1.29). Catalysed by geranylgeranyl diphosphate synthase, type I: MDUV_08960, MDUV_31960.

Reaction sequence 35:
(1) L-Glutamate <=> L-Glutamyl 5-phosphate. ATP + L-Glutamate <=> ADP + L-Glutamyl 5-phosphate (R00239, EC 2.7.2.11). Catalysed by glutamate 5-kinase: proB (MDUV_06480).
(2) L-Glutamyl 5-phosphate <=> L-Glutamate 5-semialdehyde. L-Glutamate 5-semialdehyde + Orthophosphate + NADP+ <=> L-Glutamyl 5-phosphate + NADPH + H+ (R03313, EC 1.2.1.41). Catalysed by glutamate-5-semialdehyde dehydrogenase: proA (MDUV_06570).
(3) L-Glutamate 5-semialdehyde <=> (S)-1-Pyrroline-5-carboxylate. L-Glutamate 5-semialdehyde <=> (S)-1-Pyrroline-5-carboxylate + H2O (R03314). Non-enzymatic.
(4) (S)-1-Pyrroline-5-carboxylate <=> L-Proline. L-Proline + NADP+ <=> (S)-1-Pyrroline-5-carboxylate + NADPH + H+ (R01251, EC 1.5.1.2). Catalysed by pyrroline-5-carboxylate reductase: proC (MDUV_37340).

Reaction sequence 36:
(1) Propanoyl-CoA <=> (S)-Methylmalonyl-CoA. ATP + Propanoyl-CoA + HCO3- <=> ADP + Orthophosphate + (S)-Methylmalonyl-CoA (R01859, EC 6.4.1.3). Catalysed by acetyl-CoA/propionyl-CoA/long-chain acyl-CoA carboxylase, biotin carboxylase, biotin carboxyl carrier protein: MDUV_28810; acetyl-CoA/propionyl-CoA carboxylase carboxyl transferase subunit: MDUV_08120; propionyl-CoA/long-chain acyl-CoA carboxylase carboxyl transferase subunit: MDUV_28690; acyl-CoA carboxylase epsilon subunit: MDUV_28700.
(2) (S)-Methylmalonyl-CoA <=> (R)-Methylmalonyl-CoA. (R)-Methylmalonyl-CoA <=> (S)-Methylmalonyl-CoA (R02765, EC 5.1.99.1). Catalysed by methylmalonyl-CoA/ethylmalonyl-CoA epimerase: mce (MDUV_03630).
(3) (R)-Methylmalonyl-CoA <=> Succinyl-CoA (R00833, EC 5.4.99.2). Catalysed by methylmalonyl-CoA mutase: MDUV_15930, mutA (MDUV_15940); methylmalonyl-CoA mutase, N-terminal domain: MDUV_04100; methylmalonyl-CoA mutase, C-terminal domain: MDUV_04110.

Reaction sequence 37 (genes listed for only part of it):
(1) Sulfate <=> Adenylyl sulfate. ATP + Sulfate <=> Diphosphate + Adenylyl sulfate (R00529, EC 2.7.7.4). Catalysed by bifunctional enzyme CysN/CysC: cysNC (MDUV_02990); sulfate adenylyltransferase subunit 2: cysD (MDUV_02980).
(2) Adenylyl sulfate <=> 3'-Phosphoadenylyl sulfate. ATP + Adenylyl sulfate <=> ADP + 3'-Phosphoadenylyl sulfate (R00509, EC 2.7.1.25). Catalysed by bifunctional enzyme CysN/CysC: cysNC.
(3) 3'-Phosphoadenylyl sulfate <=> Sulfite. Thioredoxin + 3'-Phosphoadenylyl sulfate <=> Thioredoxin disulfide + Sulfite + Adenosine 3',5'-bisphosphate (R02021, EC 1.8.4.8). Catalysed by phosphoadenosine phosphosulfate reductase: cysH (MDUV_07040).
(4) Sulfite <=> Hydrogen sulfide. Reaction R00858 or R00859.

Reaction sequence 38:
(1) Nitrate <=> Nitrite. Nitrite + Acceptor + H2O <=> Nitrate + Reduced acceptor (R00798, EC 1.7.99.-). Catalysed by nitrate reductase / nitrite oxidoreductase, alpha subunit: MDUV_01830; nitrate reductase / nitrite oxidoreductase, beta subunit: narH (MDUV_01840); nitrate reductase gamma subunit: narI (MDUV_01860). Alternatively: Nitrate + Hydroquinone <=> Nitrite + Quinone + H2O (R09497, EC 1.7.5.1). Catalysed by nitrate reductase / nitrite oxidoreductase, alpha subunit: MDUV_01830; nitrate reductase / nitrite oxidoreductase, beta subunit: narH; nitrate reductase gamma subunit: narI.
(2) Nitrite <=> Ammonia. Ammonia + 3 NAD+ + 2 H2O <=> Nitrite + 3 NADH + 3 H+ (R00787, EC 1.7.1.15). Catalysed by nitrite reductase (NADH) large subunit: nirB (MDUV_40390); nitrite reductase (NADH) small subunit: nirD (MDUV_40380).

Reaction sequence 39:
(1) Pyruvate + Thiamin diphosphate => 2-(alpha-Hydroxyethyl)thiamine diphosphate. Pyruvate + Thiamin diphosphate <=> 2-(alpha-Hydroxyethyl)thiamine diphosphate + CO2 (R00014, EC 1.2.4.1, 2.2.1.6). Catalysed by pyruvate dehydrogenase E1 component subunit beta: MDUV_33340; pyruvate dehydrogenase E1 component: aceE (MDUV_08180); acetolactate synthase I/II/III large subunit: ilvB; acetolactate synthase I/III small subunit: ilvH.
(2) 2-(alpha-Hydroxyethyl)thiamine diphosphate + Enzyme N6-(lipoyl)lysine <=> [Dihydrolipoyllysine-residue acetyltransferase] S-acetyldihydrolipoyllysine + Thiamin diphosphate (R03270, EC 1.2.4.1). Catalysed by pyruvate dehydrogenase E1 component subunit beta: MDUV_33340; pyruvate dehydrogenase E1 component: aceE.
(3) [Dihydrolipoyllysine-residue acetyltransferase] S-acetyldihydrolipoyllysine => Acetyl-CoA + Enzyme N6-(dihydrolipoyl)lysine. Acetyl-CoA + Enzyme N6-(dihydrolipoyl)lysine <=> CoA + [Dihydrolipoyllysine-residue acetyltransferase] S-acetyldihydrolipoyllysine (R02569, EC 2.3.1.12). Catalysed by pyruvate dehydrogenase E2 component (dihydrolipoyllysine-residue acetyltransferase): pdhB (MDUV_33330).
- Alternative to steps 1-3: Pyruvate <=> Acetyl-CoA. Pyruvate + CoA + NAD+ <=> Acetyl-CoA + CO2 + NADH + H+ (R00209, EC 1.2.1.104). Catalysed by pyruvate dehydrogenase E1 component subunit beta: MDUV_33340; pyruvate dehydrogenase E1 component: aceE; dihydrolipoyl dehydrogenase: lpdA; pyruvate dehydrogenase E2 component (dihydrolipoyllysine-residue acetyltransferase): pdhB. Alternatively: 2 Reduced ferredoxin + Acetyl-CoA + CO2 + 2 H+ <=> 2 Oxidized ferredoxin + Pyruvate + CoA (R01196, EC 1.2.7.11). Catalysed by 2-oxoglutarate/2-oxoacid ferredoxin oxidoreductase subunit beta: orB.
(4) Enzyme N6-(dihydrolipoyl)lysine <=> Enzyme N6-(lipoyl)lysine. Reaction R07618 (lpdA), as in step 3 of reaction sequence 16.

Reaction sequence 40:
(1) Phosphatidate <=> CDP-diacylglycerol. CTP + Phosphatidate <=> Diphosphate + CDP-diacylglycerol (R01799, EC 2.7.7.41). Catalysed by phosphatidate cytidylyltransferase: cdsA (MDUV_22870).
(2) CDP-diacylglycerol <=> Phosphatidylserine. CDP-diacylglycerol + L-Serine <=> CMP + Phosphatidylserine (R01800, EC 2.7.8.8). Catalysed by CDP-diacylglycerol---serine O-phosphatidyltransferase: MDUV_38120.
(3) Phosphatidylserine <=> Phosphatidylethanolamine. Phosphatidylserine <=> Phosphatidylethanolamine + CO2 (R02055, EC 4.1.1.65). Catalysed by phosphatidylserine decarboxylase: psd (MDUV_38110).

Reaction sequence 41:
(1) Carbamoyl phosphate + L-Ornithine <=> L-Citrulline. Carbamoyl phosphate + L-Ornithine <=> Orthophosphate + L-Citrulline (R01398, EC 2.1.3.3). Catalysed by ornithine carbamoyltransferase: argF (MDUV_14600).
(2) L-Citrulline + L-Aspartate <=> N-(L-Arginino)succinate. ATP + L-Citrulline + L-Aspartate <=> AMP + Diphosphate + N-(L-Arginino)succinate (R01954, EC 6.3.4.5). Catalysed by argininosuccinate synthase: argG (MDUV_14580).
(3) N-(L-Arginino)succinate <=> L-Arginine + Fumarate. N-(L-Arginino)succinate <=> Fumarate + L-Arginine (R01086, EC 4.3.2.1). Catalysed by argininosuccinate lyase: argH (MDUV_14570).

Reaction sequence 42 (genes listed for only part of it):
(1) D-Glucose 1-phosphate <=> dTDP-glucose. Reaction R02328.
(2) dTDP-glucose <=> dTDP-4-oxo-6-deoxy-D-glucose. dTDP-glucose <=> dTDP-4-oxo-6-deoxy-D-glucose + H2O (R06513, EC 4.2.1.46). Catalysed by dTDP-glucose 4,6-dehydratase: rmlB (MDUV_33680).
(3) dTDP-4-oxo-6-deoxy-D-glucose <=> dTDP-4-dehydro-beta-L-rhamnose (R06514, EC 5.1.3.13). Catalysed by dTDP-4-dehydrorhamnose 3,5-epimerase: rmlC (MDUV_33690).
(4) dTDP-4-dehydro-beta-L-rhamnose <=> dTDP-L-rhamnose. dTDP-L-rhamnose + NADP+ <=> dTDP-4-dehydro-beta-L-rhamnose + NADPH + H+ (R02777, EC 1.1.1.133). Catalysed by dTDP-4-dehydrorhamnose reductase: rmlD (MDUV_28130).

Reaction sequence 43 (genes listed for only part of it):
(1) D-Glucose 1-phosphate <=> UDP-glucose. UTP + D-Glucose 1-phosphate <=> Diphosphate + UDP-glucose (R00289, EC 2.7.7.9). Catalysed by UTP--glucose-1-phosphate uridylyltransferase: galU (MDUV_53160).
(2) UDP-glucose <=> Amylose. Reaction R00292.
(3) From the substrate of step 1: D-Glucose 1-phosphate <=> ADP-glucose. ATP + D-Glucose 1-phosphate <=> Diphosphate + ADP-glucose (R00948, EC 2.7.7.27). Catalysed by glucose-1-phosphate adenylyltransferase: glgC (MDUV_02160).
(4) ADP-glucose <=> Amylose. Reaction R02421.
(5) Amylose <=> Starch (R02110, EC 2.4.1.18). Catalysed by 1,4-alpha-glucan branching enzyme: glgB (MDUV_03670).

Reaction sequence 44:
(1) Acetyl-CoA <=> Acetyl phosphate. Acetyl-CoA + Orthophosphate <=> CoA + Acetyl phosphate (R00230, EC 2.3.1.8). Catalysed by phosphate acetyltransferase: pta (MDUV_38550).
(2) Acetyl phosphate <=> Acetate. ATP + Acetate <=> ADP + Acetyl phosphate (R00315, EC 2.7.2.1). Catalysed by acetate kinase: ackA (MDUV_38540).

Reaction sequence 45:
(1) GDP-mannose <=> GDP-4-dehydro-6-deoxy-D-mannose. GDP-mannose <=> GDP-4-dehydro-6-deoxy-D-mannose + H2O (R00888, EC 4.2.1.47). Catalysed by GDPmannose 4,6-dehydratase: rfbD (MDUV_28450), gmdA (MDUV_28610).
(2) GDP-4-dehydro-6-deoxy-D-mannose <=> GDP-L-fucose. GDP-L-fucose + NADP+ <=> GDP-4-dehydro-6-deoxy-D-mannose + NADPH + H+ (R05692, EC 1.1.1.271). Catalysed by GDP-L-fucose synthase: epiA (MDUV_28620).

Reaction sequence 46 (genes listed for only part of it):
(1) D-Fructose 6-phosphate <=> D-Mannose 6-phosphate. D-Mannose 6-phosphate <=> D-Fructose 6-phosphate (R00772, EC 5.3.1.8). Catalysed by mannose-6-phosphate isomerase: manA (MDUV_28010).
(2) D-Mannose 6-phosphate <=> D-Mannose 1-phosphate (R01818, EC 5.4.2.8). Catalysed by phosphomannomutase: MDUV_29780.
(3) D-Mannose 1-phosphate <=> GDP-mannose. Reaction R00885.

Reaction sequence 47 (genes listed for only part of it):
(1) Acetyl-CoA <=> Malonyl-CoA. ATP + Acetyl-CoA + HCO3- <=> ADP + Orthophosphate + Malonyl-CoA (R00742, EC 6.4.1.2). Catalysed by acetyl-CoA/propionyl-CoA/long-chain acyl-CoA carboxylase, biotin carboxylase, biotin carboxyl carrier protein: MDUV_28810; acetyl-CoA/propionyl-CoA carboxylase carboxyl transferase subunit: MDUV_08120.
(2) Malonyl-CoA + Acyl-carrier protein <=> Malonyl-[acyl-carrier protein]. Malonyl-CoA + Acyl-carrier protein <=> CoA + Malonyl-[acyl-carrier protein] (R01626, EC 2.3.1.39). Catalysed by [acyl-carrier-protein] S-malonyltransferase: fabD (MDUV_08160).
(3) Long-chain acyl-CoA + Malonyl-[acyl-carrier protein] => Long-chain 3-oxoacyl-[acyl-carrier protein]. Reaction R13257.
(4) From the product of step 2: Long-chain acyl-[acyl-carrier protein] + Malonyl-[acyl-carrier protein] => Long-chain 3-oxoacyl-[acyl-carrier protein]. Long-chain acyl-[acyl-carrier protein] + Malonyl-[acyl-carrier protein] <=> Long-chain 3-oxoacyl-[acyl-carrier protein] + CO2 + Acyl-carrier protein (R13258, EC 2.3.1.293). Catalysed by meromycolic acid 3-oxoacyl-[acyl-carrier protein] synthase I: MDUV_44660.
(5) Long-chain 3-oxoacyl-[acyl-carrier protein] => Long-chain (3R)-3-hydroxyacyl-[acyl-carrier protein]. Long-chain (3R)-3-hydroxyacyl-[acyl-carrier protein] + NADP+ <=> Long-chain 3-oxoacyl-[acyl-carrier protein] + NADPH + H+ (R13259, EC 1.1.1.-). Catalysed by meromycolic acid 3-oxoacyl-[acyl-carrier protein] reductase: fabG_2 (MDUV_16020).
(6) Long-chain (3R)-3-hydroxyacyl-[acyl-carrier protein] => Long-chain trans-2-enoyl-[acyl-carrier protein]. Long-chain (3R)-3-hydroxyacyl-[acyl-carrier protein] <=> Long-chain trans-2-enoyl-[acyl-carrier protein] + H2O (R13260, EC 4.2.1.-). Catalysed by meromycolic acid (3R)-3-hydroxyacyl-[acyl-carrier protein] dehydratase HadA: MDUV_34760; meromycolic acid (3R)-3-hydroxyacyl-[acyl-carrier protein] dehydratase HadB: hadB (MDUV_34750).
(7) Long-chain trans-2-enoyl-[acyl-carrier protein] => Long-chain acyl-[acyl-carrier protein]. Long-chain acyl-[acyl-carrier protein] + NAD+ <=> Long-chain trans-2-enoyl-[acyl-carrier protein] + NADH + H+ (R13261, EC 1.3.1.118). Catalysed by meromycolic acid enoyl-[acyl-carrier protein] reductase: inhA (MDUV_16010).
(8) From the product of step 2: Very-long-chain acyl-[acyl-carrier protein] + Malonyl-[acyl-carrier protein] => Very-long-chain 3-oxoacyl-[acyl-carrier protein]. Very-long-chain acyl-[acyl-carrier protein] + Malonyl-[acyl-carrier protein] <=> Very-long-chain 3-oxoacyl-[acyl-carrier protein] + CO2 + Acyl-carrier protein (R13262, EC 2.3.1.293). Catalysed by meromycolic acid 3-oxoacyl-[acyl-carrier protein] synthase I: MDUV_44660.
(9) Very-long-chain 3-oxoacyl-[acyl-carrier protein] => Very-long-chain (3R)-3-hydroxyacyl-[acyl-carrier protein]. Very-long-chain (3R)-3-hydroxyacyl-[acyl-carrier protein] + NADP+ <=> Very-long-chain 3-oxoacyl-[acyl-carrier protein] + NADPH + H+ (R13263, EC 1.1.1.-). Catalysed by meromycolic acid 3-oxoacyl-[acyl-carrier protein] reductase: fabG_2.
(10) Very-long-chain (3R)-3-hydroxyacyl-[acyl-carrier protein] => Very-long-chain trans-2-enoyl-[acyl-carrier protein]. Very-long-chain (3R)-3-hydroxyacyl-[acyl-carrier protein] <=> Very-long-chain trans-2-enoyl-[acyl-carrier protein] + H2O (R13264, EC 4.2.1.-). Catalysed by meromycolic acid (3R)-3-hydroxyacyl-[acyl-carrier protein] dehydratase HadA: MDUV_34760; meromycolic acid (3R)-3-hydroxyacyl-[acyl-carrier protein] dehydratase HadB: hadB.
(11) Very-long-chain trans-2-enoyl-[acyl-carrier protein] => Very-long-chain acyl-[acyl-carrier protein]. Very-long-chain acyl-[acyl-carrier protein] + NAD+ <=> Very-long-chain trans-2-enoyl-[acyl-carrier protein] + NADH + H+ (R13265, EC 1.3.1.118). Catalysed by meromycolic acid enoyl-[acyl-carrier protein] reductase: inhA.
(12) From the product of step 2: Ultra-long-chain mono-unsaturated acyl-[acyl-carrier protein] + Malonyl-[acyl-carrier protein] <=> Ultra-long-chain mono-unsaturated 3-oxo-fatty acyl-[acyl-carrier protein]. Ultra-long-chain mono-unsaturated acyl-[acyl-carrier protein] + Malonyl-[acyl-carrier protein] <=> Ultra-long-chain mono-unsaturated 3-oxo-fatty acyl-[acyl-carrier protein] + CO2 + Acyl-carrier protein (R13266, EC 2.3.1.293). Catalysed by meromycolic acid 3-oxoacyl-[acyl-carrier protein] synthase I: MDUV_44660.
(13) Ultra-long-chain mono-unsaturated 3-oxo-fatty acyl-[acyl-carrier protein] <=> Ultra-long-chain mono-unsaturated (3R)-3-hydroxyacyl-[acyl-carrier protein]. Ultra-long-chain mono-unsaturated (3R)-3-hydroxyacyl-[acyl-carrier protein] + NADP+ <=> Ultra-long-chain mono-unsaturated 3-oxo-fatty acyl-[acyl-carrier protein] + NADPH + H+ (R13267, EC 1.1.1.-). Catalysed by meromycolic acid 3-oxoacyl-[acyl-carrier protein] reductase: fabG_2.
(14) Ultra-long-chain mono-unsaturated (3R)-3-hydroxyacyl-[acyl-carrier protein] <=> Ultra-long-chain mono-unsaturated trans-2-enoyl-[acyl-carrier protein]. Ultra-long-chain mono-unsaturated (3R)-3-hydroxyacyl-[acyl-carrier protein] <=> Ultra-long-chain mono-unsaturated trans-2-enoyl-[acyl-carrier protein] + H2O (R13268, EC 4.2.1.-). Catalysed by meromycolic acid (3R)-3-hydroxyacyl-[acyl-carrier protein] dehydratase HadA: MDUV_34760; meromycolic acid (3R)-3-hydroxyacyl-[acyl-carrier protein] dehydratase HadB: hadB.
(15) Ultra-long-chain mono-unsaturated trans-2-enoyl-[acyl-carrier protein] <=> Ultra-long-chain mono-unsaturated acyl-[acyl-carrier protein]. Ultra-long-chain mono-unsaturated acyl-[acyl-carrier protein] + NAD+ <=> Ultra-long-chain mono-unsaturated trans-2-enoyl-[acyl-carrier protein] + NADH + H+ (R13269, EC 1.3.1.118). Catalysed by meromycolic acid enoyl-[acyl-carrier protein] reductase: inhA.

Reaction sequence 48 (genes listed for only part of it):
(1) Acetyl-CoA <=> Pyruvate. Reaction R01196 (orB), as in the alternative to steps 1-3 of reaction sequence 39.
(2) Pyruvate <=> Phosphoenolpyruvate. ATP + Pyruvate + Orthophosphate <=> AMP + Phosphoenolpyruvate + Diphosphate (R00206, EC 2.7.9.1). Catalysed by pyruvate, orthophosphate dikinase: ppdK (MDUV_31010).
(3) Phosphoenolpyruvate <=> Oxaloacetate. Orthophosphate + Oxaloacetate <=> H2O + Phosphoenolpyruvate + CO2 (R00345, EC 4.1.1.31). Catalysed by phosphoenolpyruvate carboxylase: ppc (MDUV_16560).
- Alternative to steps 2-3: Pyruvate <=> Oxaloacetate. ATP + Pyruvate + HCO3- <=> ADP + Orthophosphate + Oxaloacetate (R00344, EC 6.4.1.1). Catalysed by pyruvate carboxylase: pyc (MDUV_23640).
(4) Oxaloacetate <=> (S)-Malate. Reaction R00342 (mdh), as in step 7 of reaction sequence 16.
(5) (S)-Malate <=> Fumarate. Reaction R01082 (fumC), as in step 6 of reaction sequence 16.
(6) Fumarate <=> Succinate. Reaction R02164 (sdhA_1, sdhA_2, sdhC), as in step 5 of reaction sequence 16.
(7) Succinate <=> Succinyl-CoA. Reaction R00405 (sucD, sucC), as in step 4 of reaction sequence 16.
(8) Succinyl-CoA <=> 2-Oxoglutarate. Reaction R01197 (orB), as in the alternative to steps 1-2 of reaction sequence 16.
(9) 2-Oxoglutarate <=> Isocitrate. Reaction R00267 (MDUV_13750), as in step 3 of reaction sequence 15.
(10) Isocitrate <=> cis-Aconitate. Reaction R01900 (acnA), as in step 2 of reaction sequence 15.
(11) cis-Aconitate <=> Citrate. Reaction R01325 (acnA), as in step 2 of reaction sequence 15.
(12) Citrate <=> (3S)-Citryl-CoA. Reaction R01322.
(13) (3S)-Citryl-CoA <=> Oxaloacetate + Acetyl-CoA. Reaction R00354.

Reaction sequence 49:
(1) Uroporphyrinogen III <=> Precorrin 2. Reaction R03194 (cobA, hemD), as in step 6 of reaction sequence 14.
(2) Precorrin 2 <=> Precorrin 3A. S-Adenosyl-L-methionine + Precorrin 2 <=> S-Adenosyl-L-homocysteine + Precorrin 3A + H+ (R03948, EC 2.1.1.130). Catalysed by precorrin-2 C20-methyltransferase / precorrin-3B C17-methyltransferase: MDUV_10720.
(3) Precorrin 3A <=> Precorrin 3B. Precorrin 3A + Oxygen + NADH + H+ <=> Precorrin 3B + NAD+ + H2O (R05217, EC 1.14.13.83). Catalysed by precorrin-3B synthase: cobG (MDUV_10740).
(4) Precorrin 3B <=> Precorrin 4. S-Adenosyl-L-methionine + Precorrin 3B <=> S-Adenosyl-L-homocysteine + Precorrin 4 (R05180, EC 2.1.1.131). Catalysed by precorrin-2 C20-methyltransferase / precorrin-3B C17-methyltransferase: MDUV_10720.
(5) Precorrin 4 <=> Precorrin 5. S-Adenosyl-L-methionine + Precorrin 4 <=> S-Adenosyl-L-homocysteine + Precorrin 5 (R05181, EC 2.1.1.133). Catalysed by precorrin-4/cobalt-precorrin-4 C11-methyltransferase: cobM (MDUV_39860).
(6) Precorrin 5 <=> Precorrin 6X. Precorrin 6X + Acetate + S-Adenosyl-L-homocysteine <=> Precorrin 5 + S-Adenosyl-L-methionine + H2O (R05219, EC 2.1.1.152). Catalysed by precorrin-6A synthase: MDUV_39920.
(7) Precorrin 6X <=> Precorrin 6Y. Precorrin 6Y + NADP+ <=> Precorrin 6X + NADPH + H+ (R05150, EC 1.3.1.54). Catalysed by precorrin-6A/cobalt-precorrin-6A reductase: cobK (MDUV_39900).
(8) Precorrin 6Y <=> Precorrin 8X. 2 S-Adenosyl-L-methionine + Precorrin 6Y <=> 2 S-Adenosyl-L-homocysteine + Precorrin 8X + CO2 (R05149, EC 2.1.1.132). Catalysed by precorrin-6B C5,15-methyltransferase / cobalt-precorrin-6B C5,C15-methyltransferase: cobL (MDUV_10690).
(9) Precorrin 8X <=> Hydrogenobyrinate (R05177, EC 5.4.99.61). Catalysed by precorrin-8X/cobalt-precorrin-8 methylmutase: cobH (MDUV_10730).
(10) Hydrogenobyrinate <=> Hydrogenobyrinate a,c diamide. Hydrogenobyrinate + 2 L-Glutamine + 2 ATP + 2 H2O <=> Hydrogenobyrinate a,c diamide + 2 Orthophosphate + 2 L-Glutamate + 2 ADP (R05224, EC 6.3.5.9). Catalysed by cobyrinic acid a,c-diamide synthase: cobB_2 (MDUV_22270).
(11) Hydrogenobyrinate a,c diamide <=> Cob(II)yrinate a,c diamide. Hydrogenobyrinate a,c diamide + Cobalt ion + ATP + H2O <=> Cob(II)yrinate a,c diamide + Orthophosphate + ADP + H+ (R05227, EC 6.6.1.2). Catalysed by cobaltochelatase CobN: cobN (MDUV_10760).

Reaction sequence 50 (genes listed for only part of it):
(1) L-Glutamate <=> L-Glutamyl-tRNA(Glu). tRNA(Glu) + L-Glutamate + ATP <=> L-Glutamyl-tRNA(Glu) + Diphosphate + AMP (R05578, EC 6.1.1.17). Catalysed by glutamyl-tRNA synthetase: gltX_1 (MDUV_23930), gltX_2 (MDUV_46700).
(2) L-Glutamyl-tRNA(Glu) <=> (S)-4-Amino-5-oxopentanoate. Reaction R04109 (hemA), as in step 1 of reaction sequence 12.
(3) (S)-4-Amino-5-oxopentanoate <=> 5-Aminolevulinate. Reaction R02272 (hemL), as in step 2 of reaction sequence 12.
(4) 5-Aminolevulinate <=> Porphobilinogen. Reaction R00036 (hemB), as in step 3 of reaction sequence 12.
(5) Porphobilinogen <=> Hydroxymethylbilane. Reaction R00084 (hemC), as in step 4 of reaction sequence 12.
(6) Hydroxymethylbilane <=> Uroporphyrinogen III. Reaction R03165 (MDUV_40350, hemD), as in step 5 of reaction sequence 12.
(7) Uroporphyrinogen III <=> Coproporphyrinogen III. Reaction R03197 (hemE), as in step 6 of reaction sequence 12.
(8) Coproporphyrinogen III <=> Protoporphyrinogen IX. Reaction R03220 or R06895.
(9) Protoporphyrinogen IX <=> Protoporphyrin. Protoporphyrinogen IX + 3 Oxygen <=> Protoporphyrin + 3 Hydrogen peroxide (R03222, EC 1.3.3.4). Catalysed by protoporphyrinogen/coproporphyrinogen III oxidase: hemG.
(10) Protoporphyrin <=> Heme. Protoporphyrin + Fe2+ <=> Heme + 2 H+ (R00310, EC 4.98.1.1). Catalysed by protoporphyrin/coproporphyrin ferrochelatase: hemH.

Reaction sequence 51 (genes listed for only part of it):
(1) GTP <=> 2,5-Diamino-6-(5-phospho-D-ribosylamino)pyrimidin-4(3H)-one. GTP + 4 H2O <=> Formate + 2,5-Diamino-6-(5-phospho-D-ribosylamino)pyrimidin-4(3H)-one + 2 Orthophosphate (R00425, EC 3.5.4.25). Catalysed by 3,4-dihydroxy 2-butanone 4-phosphate synthase / GTP cyclohydrolase II: ribBA (MDUV_16700).
(2) 2,5-Diamino-6-(5-phospho-D-ribosylamino)pyrimidin-4(3H)-one <=> 5-Amino-6-(5'-phosphoribosylamino)uracil. 2,5-Diamino-6-(5-phospho-D-ribosylamino)pyrimidin-4(3H)-one + H2O <=> 5-Amino-6-(5'-phosphoribosylamino)uracil + Ammonia (R03459, EC 3.5.4.26). Catalysed by diaminohydroxyphosphoribosylaminopyrimidine deaminase / 5-amino-6-(5-phosphoribosylamino)uracil reductase: ribD (MDUV_16750).
(3) 5-Amino-6-(5'-phosphoribosylamino)uracil <=> 5-Amino-6-(5'-phospho-D-ribitylamino)uracil. 5-Amino-6-(5'-phospho-D-ribitylamino)uracil + NADP+ <=> 5-Amino-6-(5'-phosphoribosylamino)uracil + NADPH + H+ (R03458, EC 1.1.1.193). Catalysed by diaminohydroxyphosphoribosylaminopyrimidine deaminase / 5-amino-6-(5-phosphoribosylamino)uracil reductase: ribD.
(4) 5-Amino-6-(5'-phospho-D-ribitylamino)uracil <=> 5-Amino-6-(1-D-ribitylamino)uracil. Reaction R07280.
(5) New starting compound: D-Ribulose 5-phosphate <=> L-3,4-Dihydroxybutan-2-one 4-phosphate. D-Ribulose 5-phosphate <=> L-3,4-Dihydroxybutan-2-one 4-phosphate + Formate (R07281, EC 4.1.99.12). Catalysed by 3,4-dihydroxy 2-butanone 4-phosphate synthase / GTP cyclohydrolase II: ribBA.
(6) 5-Amino-6-(1-D-ribitylamino)uracil + L-3,4-Dihydroxybutan-2-one 4-phosphate <=> 6,7-Dimethyl-8-(D-ribityl)lumazine. 5-Amino-6-(1-D-ribitylamino)uracil + L-3,4-Dihydroxybutan-2-one 4-phosphate <=> 6,7-Dimethyl-8-(D-ribityl)lumazine + 2 H2O + Orthophosphate (R04457, EC 2.5.1.78). Catalysed by 6,7-dimethyl-8-ribityllumazine synthase: ribE_1 (MDUV_16690).
(7) 6,7-Dimethyl-8-(D-ribityl)lumazine <=> Riboflavin. 2 6,7-Dimethyl-8-(D-ribityl)lumazine <=> Riboflavin + 5-Amino-6-(1-D-ribitylamino)uracil (R00066, EC 2.5.1.9). Catalysed by riboflavin synthase: ribE_2 (MDUV_16710).
(8) Riboflavin <=> FMN. ATP + Riboflavin <=> ADP + FMN (R00549, EC 2.7.1.26). Catalysed by riboflavin kinase / FMN adenylyltransferase: ribF (MDUV_21990).
(9) FMN <=> FAD. ATP + FMN <=> Diphosphate + FAD (R00161, EC 2.7.7.2). Catalysed by riboflavin kinase / FMN adenylyltransferase: ribF.

Reaction sequence 52 (genes listed for only part of it):
(1) L-Leucine <=> 4-Methyl-2-oxopentanoate. L-Leucine + 2-Oxoglutarate <=> 4-Methyl-2-oxopentanoate + L-Glutamate (R01090, EC 2.6.1.42). Catalysed by branched-chain amino acid aminotransferase: ilvE.
(2) 4-Methyl-2-oxopentanoate + Enzyme N6-(lipoyl)lysine => [Dihydrolipoyllysine-residue (2-methylpropanoyl)transferase] S-(3-methylbutanoyl)dihydrolipoyllysine. 4-Methyl-2-oxopentanoate + Thiamin diphosphate <=> 3-Methyl-1-hydroxybutyl-ThPP + CO2 (R07601, EC 1.2.4.4). Catalysed by 2-oxoisovalerate dehydrogenase E1 component subunit alpha: MDUV_05750; 2-oxoisovalerate dehydrogenase E1 component subunit beta: MDUV_05760; 2-oxoisovalerate dehydrogenase E1 component: bkdA (MDUV_29300). Then: 3-Methyl-1-hydroxybutyl-ThPP + Enzyme N6-(lipoyl)lysine <=> [Dihydrolipoyllysine-residue (2-methylpropanoyl)transferase] S-(3-methylbutanoyl)dihydrolipoyllysine + Thiamin diphosphate (R07602, EC 1.2.4.4). Catalysed by 2-oxoisovalerate dehydrogenase E1 component subunit alpha: MDUV_05750; 2-oxoisovalerate dehydrogenase E1 component subunit beta: MDUV_05760; 2-oxoisovalerate dehydrogenase E1 component: bkdA.
(3) [Dihydrolipoyllysine-residue (2-methylpropanoyl)transferase] S-(3-methylbutanoyl)dihydrolipoyllysine <=> 3-Methylbutanoyl-CoA + Enzyme N6-(dihydrolipoyl)lysine. 3-Methylbutanoyl-CoA + Enzyme N6-(dihydrolipoyl)lysine <=> CoA + [Dihydrolipoyllysine-residue (2-methylpropanoyl)transferase] S-(3-methylbutanoyl)dihydrolipoyllysine (R04097, EC 2.3.1.168). Catalysed by 2-oxoisovalerate dehydrogenase E2 component (dihydrolipoyl transacylase): MDUV_05770.
(4) Enzyme N6-(dihydrolipoyl)lysine <=> Enzyme N6-(lipoyl)lysine. Reaction R07618 (lpdA), as in step 3 of reaction sequence 16.
(5) From the product of step 3: 3-Methylbutanoyl-CoA <=> 3-Methylcrotonyl-CoA. 3-Methylbutanoyl-CoA + FAD <=> 3-Methylcrotonyl-CoA + FADH2 (R04095, EC 1.3.8.7). Catalysed by acyl-CoA dehydrogenase: MDUV_04600, MDUV_04640, MDUV_04690, MDUV_06720, MDUV_07610, MDUV_17720, acd_2, MDUV_20440, MDUV_26110, MDUV_26240, MDUV_26800, MDUV_30850, MDUV_31540, MDUV_39410, MDUV_41670, MDUV_45130, MDUV_53000.
(6) 3-Methylcrotonyl-CoA <=> 3-Methylglutaconyl-CoA. ATP + 3-Methylcrotonyl-CoA + HCO3- <=> ADP + Orthophosphate + 3-Methylglutaconyl-CoA (R04138, EC 6.4.1.4). Catalysed by 3-methylcrotonyl-CoA carboxylase alpha subunit: MDUV_05710; 3-methylcrotonyl-CoA carboxylase beta subunit: MDUV_05700.
(7) 3-Methylglutaconyl-CoA <=> (S)-3-Hydroxy-3-methylglutaryl-CoA. Reaction R02085.

This pathway is Metabolic pathways - Mycolicibacterium duvalii.
KEGG pathway mdu01100
